One subsystem of ecModel_batch (SysBioChalmers/EnzymeConstrained_humanModels), a genome-scale metabolic model of Homo sapiens: 355 reactions and 88 genes (part 2 of 2).

181. (No1)
   1D-myo-inositol-1,3,4-trisphosphate [cytosol] + H2O [cytosol] + 3.0547e-05 prot_P49441 [extracellular] → 1D-myo-inositol-3,4-bisphosphate [cytosol] + Pi [cytosol]
   Genes: INPP1

182. (arm)
   1D-myo-inositol-3,4-bisphosphate + H2O → pmet_HMR_6570  (cytosol)
   Genes: INPP4A or INPP4B

183. (No1)
   2.8607e-07 prot_Q96PE3 [extracellular] + pmet_HMR_6570 [cytosol] → 1D-myo-inositol-3-phosphate [cytosol] + Pi [cytosol]
   Genes: INPP4A

184. (No2)
   2.8607e-07 prot_O15327 [extracellular] + pmet_HMR_6570 [cytosol] → 1D-myo-inositol-3-phosphate [cytosol] + Pi [cytosol]
   Genes: INPP4B

185. (No2)
   9.6848e-07 prot_Q9BT40 [extracellular] + pmet_HMR_6565 [cytosol] → 1D-myo-inositol-1,3,4-trisphosphate [cytosol] + Pi [cytosol]
   Genes: INPP5K

186. (No3)
   pmet_HMR_6565 [cytosol] + 2.8607e-07 prot_Q92835 [extracellular] → 1D-myo-inositol-1,3,4-trisphosphate [cytosol] + Pi [cytosol]
   Genes: INPP5D

187. (No2)
   pmet_HMR_6563 [cytosol] + 0.00025253 prot_P27987 [extracellular] → 1D-myo-inositol-1,3,4,5-tetrakisphosphate [cytosol] + ADP [cytosol] + H+ [cytosol]
   Genes: ITPKB

188. (No2)
   3.2051e-07 prot_Q9BRC7 [extracellular] + pmet_HMR_6559 [cytosol] → 1,2-diacylglycerol-LD-TAG pool [cytosol] + D-myo-inositol-1,4,5-trisphosphate [cytosol] + H+ [cytosol]
   Genes: PLCD4

189. (No3)
   3.2051e-07 prot_Q15111 [extracellular] + pmet_HMR_6559 [cytosol] → 1,2-diacylglycerol-LD-TAG pool [cytosol] + D-myo-inositol-1,4,5-trisphosphate [cytosol] + H+ [cytosol]
   Genes: PLCL1

190. (No4)
   3.2051e-07 prot_P19174 [extracellular] + pmet_HMR_6559 [cytosol] → 1,2-diacylglycerol-LD-TAG pool [cytosol] + D-myo-inositol-1,4,5-trisphosphate [cytosol] + H+ [cytosol]
   Genes: PLCG1

191. (No5)
   3.2051e-07 prot_Q01970 [extracellular] + pmet_HMR_6559 [cytosol] → 1,2-diacylglycerol-LD-TAG pool [cytosol] + D-myo-inositol-1,4,5-trisphosphate [cytosol] + H+ [cytosol]
   Genes: PLCB3

192. (No6)
   3.2051e-07 prot_Q9UPR0 [extracellular] + pmet_HMR_6559 [cytosol] → 1,2-diacylglycerol-LD-TAG pool [cytosol] + D-myo-inositol-1,4,5-trisphosphate [cytosol] + H+ [cytosol]
   Genes: PLCL2

193. (No7)
   3.2051e-07 prot_Q8N3E9 [extracellular] + pmet_HMR_6559 [cytosol] → 1,2-diacylglycerol-LD-TAG pool [cytosol] + D-myo-inositol-1,4,5-trisphosphate [cytosol] + H+ [cytosol]
   Genes: PLCD3

194. (No8)
   3.2051e-07 prot_Q9NQ66 [extracellular] + pmet_HMR_6559 [cytosol] → 1,2-diacylglycerol-LD-TAG pool [cytosol] + D-myo-inositol-1,4,5-trisphosphate [cytosol] + H+ [cytosol]
   Genes: ENSG00000182621

195. (No9)
   3.2051e-07 prot_P51178 [extracellular] + pmet_HMR_6559 [cytosol] → 1,2-diacylglycerol-LD-TAG pool [cytosol] + D-myo-inositol-1,4,5-trisphosphate [cytosol] + H+ [cytosol]
   Genes: PLCD1

196. (No10)
   3.2051e-07 prot_P16885 [extracellular] + pmet_HMR_6559 [cytosol] → 1,2-diacylglycerol-LD-TAG pool [cytosol] + D-myo-inositol-1,4,5-trisphosphate [cytosol] + H+ [cytosol]
   Genes: ENSG00000197943

197. (No11)
   3.2051e-07 prot_Q0VAA5 [extracellular] + pmet_HMR_6559 [cytosol] → 1,2-diacylglycerol-LD-TAG pool [cytosol] + D-myo-inositol-1,4,5-trisphosphate [cytosol] + H+ [cytosol]
   Genes: PLCXD2

198. (No2)
   0.00060106 prot_Q99755 [extracellular] + pmet_HMR_6595 [cytosol] → ADP [cytosol] + H+ [cytosol] + phosphatidylinositol-3,4,5-trisphosphate [cytosol]
   Genes: PIP5K1A

199. (No3)
   0.00060106 prot_Q5T9C9 [extracellular] + pmet_HMR_6595 [cytosol] → ADP [cytosol] + H+ [cytosol] + phosphatidylinositol-3,4,5-trisphosphate [cytosol]
   Genes: PIP5KL1

200. (No4)
   0.00060106 prot_O60331 [extracellular] + pmet_HMR_6595 [cytosol] → ADP [cytosol] + H+ [cytosol] + phosphatidylinositol-3,4,5-trisphosphate [cytosol]
   Genes: PIP5K1C

201. (No2)
   pmet_HMR_6553 [cytosol] + 2.8607e-07 prot_Q86T03 [extracellular] → 1-phosphatidyl-1D-myo-inositol-5-phosphate [cytosol] + Pi [cytosol]
   Genes: PIP4P1

202. (No2)
   pmet_HMR_6551 [cytosol] + 0.00060106 prot_Q99755 [extracellular] → ADP [cytosol] + H+ [cytosol] + phosphatidylinositol-4,5-bisphosphate [cytosol]
   Genes: PIP5K1A

203. (No3)
   pmet_HMR_6551 [cytosol] + 0.00060106 prot_Q5T9C9 [extracellular] → ADP [cytosol] + H+ [cytosol] + phosphatidylinositol-4,5-bisphosphate [cytosol]
   Genes: PIP5KL1

204. (No4)
   pmet_HMR_6551 [cytosol] + 0.00060106 prot_O60331 [extracellular] → ADP [cytosol] + H+ [cytosol] + phosphatidylinositol-4,5-bisphosphate [cytosol]
   Genes: PIP5K1C

205. (arm)
   1-phosphatidyl-1D-myo-inositol-4-phosphate + H2O → pmet_HMR_8822  (cytosol)
   Genes: PLCB4 or PLCD4 or PLCL1 or PLCG1 or PLCB3 or PLCL2 or PLCD3 or ENSG00000182621 or PLCD1 or ENSG00000197943 or PLCXD2

206. (No1)
   3.2051e-07 prot_Q15147 [extracellular] + pmet_HMR_8822 [cytosol] → 1,2-diacylglycerol-LD-TAG pool [cytosol] + 1D-myo-inositol-1,4-bisphosphate [cytosol] + H+ [cytosol]
   Genes: PLCB4

207. (No2)
   3.2051e-07 prot_Q9BRC7 [extracellular] + pmet_HMR_8822 [cytosol] → 1,2-diacylglycerol-LD-TAG pool [cytosol] + 1D-myo-inositol-1,4-bisphosphate [cytosol] + H+ [cytosol]
   Genes: PLCD4

208. (No3)
   3.2051e-07 prot_Q15111 [extracellular] + pmet_HMR_8822 [cytosol] → 1,2-diacylglycerol-LD-TAG pool [cytosol] + 1D-myo-inositol-1,4-bisphosphate [cytosol] + H+ [cytosol]
   Genes: PLCL1

209. (No4)
   3.2051e-07 prot_P19174 [extracellular] + pmet_HMR_8822 [cytosol] → 1,2-diacylglycerol-LD-TAG pool [cytosol] + 1D-myo-inositol-1,4-bisphosphate [cytosol] + H+ [cytosol]
   Genes: PLCG1

210. (No5)
   3.2051e-07 prot_Q01970 [extracellular] + pmet_HMR_8822 [cytosol] → 1,2-diacylglycerol-LD-TAG pool [cytosol] + 1D-myo-inositol-1,4-bisphosphate [cytosol] + H+ [cytosol]
   Genes: PLCB3

211. (No6)
   3.2051e-07 prot_Q9UPR0 [extracellular] + pmet_HMR_8822 [cytosol] → 1,2-diacylglycerol-LD-TAG pool [cytosol] + 1D-myo-inositol-1,4-bisphosphate [cytosol] + H+ [cytosol]
   Genes: PLCL2

212. (No7)
   3.2051e-07 prot_Q8N3E9 [extracellular] + pmet_HMR_8822 [cytosol] → 1,2-diacylglycerol-LD-TAG pool [cytosol] + 1D-myo-inositol-1,4-bisphosphate [cytosol] + H+ [cytosol]
   Genes: PLCD3

213. (No8)
   3.2051e-07 prot_Q9NQ66 [extracellular] + pmet_HMR_8822 [cytosol] → 1,2-diacylglycerol-LD-TAG pool [cytosol] + 1D-myo-inositol-1,4-bisphosphate [cytosol] + H+ [cytosol]
   Genes: ENSG00000182621

214. (No9)
   3.2051e-07 prot_P51178 [extracellular] + pmet_HMR_8822 [cytosol] → 1,2-diacylglycerol-LD-TAG pool [cytosol] + 1D-myo-inositol-1,4-bisphosphate [cytosol] + H+ [cytosol]
   Genes: PLCD1

215. (No10)
   3.2051e-07 prot_P16885 [extracellular] + pmet_HMR_8822 [cytosol] → 1,2-diacylglycerol-LD-TAG pool [cytosol] + 1D-myo-inositol-1,4-bisphosphate [cytosol] + H+ [cytosol]
   Genes: ENSG00000197943

216. (No11)
   3.2051e-07 prot_Q0VAA5 [extracellular] + pmet_HMR_8822 [cytosol] → 1,2-diacylglycerol-LD-TAG pool [cytosol] + 1D-myo-inositol-1,4-bisphosphate [cytosol] + H+ [cytosol]
   Genes: PLCXD2

217. (No2)
   0.00060106 prot_Q99755 [extracellular] + pmet_HMR_8813 [cytosol] → 1-phosphatidyl-1D-myo-inositol-3,4-bisphosphate [cytosol] + ADP [cytosol] + H+ [cytosol]
   Genes: PIP5K1A

218. (No3)
   0.00060106 prot_Q5T9C9 [extracellular] + pmet_HMR_8813 [cytosol] → 1-phosphatidyl-1D-myo-inositol-3,4-bisphosphate [cytosol] + ADP [cytosol] + H+ [cytosol]
   Genes: PIP5KL1

219. (No4)
   0.00060106 prot_O60331 [extracellular] + pmet_HMR_8813 [cytosol] → 1-phosphatidyl-1D-myo-inositol-3,4-bisphosphate [cytosol] + ADP [cytosol] + H+ [cytosol]
   Genes: PIP5K1C

220. (arm)
   1-phosphatidyl-1D-myo-inositol-3-phosphate + ATP → pmet_HMR_8815  (cytosol)
   Genes: PIP5K1B or PIP5K1A or PIP5KL1 or PIP5K1C

221. (No1)
   0.00060106 prot_O14986 [extracellular] + pmet_HMR_8815 [cytosol] → ADP [cytosol] + H+ [cytosol] + phosphatidylinositol-3,5-bisphosphate [cytosol]
   Genes: PIP5K1B

222. (No2)
   0.00060106 prot_Q99755 [extracellular] + pmet_HMR_8815 [cytosol] → ADP [cytosol] + H+ [cytosol] + phosphatidylinositol-3,5-bisphosphate [cytosol]
   Genes: PIP5K1A

223. (No3)
   0.00060106 prot_Q5T9C9 [extracellular] + pmet_HMR_8815 [cytosol] → ADP [cytosol] + H+ [cytosol] + phosphatidylinositol-3,5-bisphosphate [cytosol]
   Genes: PIP5KL1

224. (No4)
   0.00060106 prot_O60331 [extracellular] + pmet_HMR_8815 [cytosol] → ADP [cytosol] + H+ [cytosol] + phosphatidylinositol-3,5-bisphosphate [cytosol]
   Genes: PIP5K1C

225. (No2)
   pmet_HMR_6545 [cytosol] + 2.8607e-07 prot_Q13613 [extracellular] → 1-phosphatidyl-1D-myo-inositol-3-phosphate [cytosol] + Pi [cytosol]
   Genes: MTMR1

226. (No3)
   pmet_HMR_6545 [cytosol] + 2.8607e-07 prot_Q13614 [extracellular] → 1-phosphatidyl-1D-myo-inositol-3-phosphate [cytosol] + Pi [cytosol]
   Genes: MTMR2

227. (No4)
   pmet_HMR_6545 [cytosol] + 2.8607e-07 prot_Q63HR2 [extracellular] → 1-phosphatidyl-1D-myo-inositol-3-phosphate [cytosol] + Pi [cytosol]
   Genes: TNS2

228. (No5)
   pmet_HMR_6545 [cytosol] + 2.8607e-07 prot_Q86UY8 [extracellular] → 1-phosphatidyl-1D-myo-inositol-3-phosphate [cytosol] + Pi [cytosol]
   Genes: NT5DC3

229. (No6)
   pmet_HMR_6545 [cytosol] + 2.8607e-07 prot_Q92562 [extracellular] → 1-phosphatidyl-1D-myo-inositol-3-phosphate [cytosol] + Pi [cytosol]
   Genes: FIG4

230. (No7)
   2.8607e-07 prot_Q8TCD5 [extracellular] + pmet_HMR_6545 [cytosol] → 1-phosphatidyl-1D-myo-inositol-3-phosphate [cytosol] + Pi [cytosol]
   Genes: NT5C

231. (No8)
   2.8607e-07 prot_Q9BX95 [extracellular] + pmet_HMR_6545 [cytosol] → 1-phosphatidyl-1D-myo-inositol-3-phosphate [cytosol] + Pi [cytosol]
   Genes: SGPP1

232. (No9)
   pmet_HMR_6545 [cytosol] + 2.8607e-07 prot_Q05D32 [extracellular] → 1-phosphatidyl-1D-myo-inositol-3-phosphate [cytosol] + Pi [cytosol]
   Genes: CTDSPL2

233. (No10)
   pmet_HMR_6545 [cytosol] + 2.8607e-07 prot_Q9Y217 [extracellular] → 1-phosphatidyl-1D-myo-inositol-3-phosphate [cytosol] + Pi [cytosol]
   Genes: MTMR6

234. (No11)
   2.8607e-07 prot_O75319 [extracellular] + pmet_HMR_6545 [cytosol] → 1-phosphatidyl-1D-myo-inositol-3-phosphate [cytosol] + Pi [cytosol]
   Genes: DUSP11

235. (No12)
   pmet_HMR_6545 [cytosol] + 2.8607e-07 prot_Q8IWX5 [extracellular] → 1-phosphatidyl-1D-myo-inositol-3-phosphate [cytosol] + Pi [cytosol]
   Genes: SGPP2

236. (No13)
   pmet_HMR_6545 [cytosol] + 2.8607e-07 prot_Q8NCE2 [extracellular] → 1-phosphatidyl-1D-myo-inositol-3-phosphate [cytosol] + Pi [cytosol]
   Genes: MTMR14

237. (No14)
   pmet_HMR_6545 [cytosol] + 2.8607e-07 prot_O15357 [extracellular] → 1-phosphatidyl-1D-myo-inositol-3-phosphate [cytosol] + Pi [cytosol]
   Genes: INPPL1

238. (No15)
   pmet_HMR_6545 [cytosol] + 0.00019841 prot_Q10713 [extracellular] → 1-phosphatidyl-1D-myo-inositol-3-phosphate [cytosol] + Pi [cytosol]
   Genes: PMPCA

239. (No16)
   pmet_HMR_6545 [cytosol] + 1.712e-05 prot_Q9Y2H2 [extracellular] → 1-phosphatidyl-1D-myo-inositol-3-phosphate [cytosol] + Pi [cytosol]
   Genes: INPP5F

240. (No17)
   2.8607e-07 prot_Q9NPB1 [extracellular] + pmet_HMR_6545 [cytosol] → 1-phosphatidyl-1D-myo-inositol-3-phosphate [cytosol] + Pi [cytosol]
   Genes: NT5M

241. (No18)
   pmet_HMR_6545 [cytosol] + 2.8607e-07 prot_Q8IY26 [extracellular] → 1-phosphatidyl-1D-myo-inositol-3-phosphate [cytosol] + Pi [cytosol]
   Genes: PLPP6

242. (No19)
   pmet_HMR_6545 [cytosol] + 2.8607e-07 prot_Q9NTJ5 [extracellular] → 1-phosphatidyl-1D-myo-inositol-3-phosphate [cytosol] + Pi [cytosol]
   Genes: SACM1L

243. (No20)
   pmet_HMR_6545 [cytosol] + 2.8607e-07 prot_Q86V88 [extracellular] → 1-phosphatidyl-1D-myo-inositol-3-phosphate [cytosol] + Pi [cytosol]
   Genes: MDP1

244. (No2)
   pmet_HMR_6549 [cytosol] + 2.8607e-07 prot_O15327 [extracellular] → 1-phosphatidyl-1D-myo-inositol-3-phosphate [cytosol] + Pi [cytosol]
   Genes: INPP4B

245. (No2)
   pmet_HMR_6548 [cytosol] + 7.7809e-07 prot_Q8WYR1 [extracellular] → 1-phosphatidyl-1D-myo-inositol-3,4-bisphosphate [cytosol] + ADP [cytosol] + H+ [cytosol]
   Genes: PIK3R5

246. (No2)
   pmet_HMR_6552 [cytosol] + 0.00012816 prot_Q01968 [extracellular] → 1-phosphatidyl-1D-myo-inositol-4-phosphate [cytosol] + Pi [cytosol]
   Genes: OCRL

247. (No3)
   pmet_HMR_6552 [cytosol] + 0.00012816 prot_Q9NRR6 [extracellular] → 1-phosphatidyl-1D-myo-inositol-4-phosphate [cytosol] + Pi [cytosol]
   Genes: INPP5E

248. (No4)
   pmet_HMR_6552 [cytosol] + 0.00012816 prot_O43426 [extracellular] → 1-phosphatidyl-1D-myo-inositol-4-phosphate [cytosol] + Pi [cytosol]
   Genes: SYNJ1

249. (No5)
   pmet_HMR_6552 [cytosol] + 0.00012816 prot_P32019 [extracellular] → 1-phosphatidyl-1D-myo-inositol-4-phosphate [cytosol] + Pi [cytosol]
   Genes: INPP5B

250. (No2)
   pmet_HMR_6554 [cytosol] + 0.026455 prot_Q8TBX8 [extracellular] → ADP [cytosol] + phosphatidylinositol-4,5-bisphosphate [cytosol]
   Genes: PIP4K2C

251. (No3)
   pmet_HMR_6554 [cytosol] + 0.026455 prot_P78356 [extracellular] → ADP [cytosol] + phosphatidylinositol-4,5-bisphosphate [cytosol]
   Genes: PIP4K2B

252. (No2)
   0.00060106 prot_Q99755 [extracellular] + pmet_HMR_6579 [cytosol] → 1-phosphatidyl-1D-myo-inositol-5-phosphate [cytosol] + ADP [cytosol]
   Genes: PIP5K1A

253. (No3)
   0.00060106 prot_Q5T9C9 [extracellular] + pmet_HMR_6579 [cytosol] → 1-phosphatidyl-1D-myo-inositol-5-phosphate [cytosol] + ADP [cytosol]
   Genes: PIP5KL1

254. (No4)
   0.00060106 prot_O60331 [extracellular] + pmet_HMR_6579 [cytosol] → 1-phosphatidyl-1D-myo-inositol-5-phosphate [cytosol] + ADP [cytosol]
   Genes: PIP5K1C

255. (No2)
   2.8607e-07 prot_Q13613 [extracellular] + pmet_HMR_6547 [cytosol] → PI pool [cytosol] + Pi [cytosol]
   Genes: MTMR1

256. (No3)
   2.8607e-07 prot_Q13614 [extracellular] + pmet_HMR_6547 [cytosol] → PI pool [cytosol] + Pi [cytosol]
   Genes: MTMR2

257. (No4)
   2.8607e-07 prot_Q63HR2 [extracellular] + pmet_HMR_6547 [cytosol] → PI pool [cytosol] + Pi [cytosol]
   Genes: TNS2

258. (No5)
   2.8607e-07 prot_Q86UY8 [extracellular] + pmet_HMR_6547 [cytosol] → PI pool [cytosol] + Pi [cytosol]
   Genes: NT5DC3

259. (No6)
   2.8607e-07 prot_Q92562 [extracellular] + pmet_HMR_6547 [cytosol] → PI pool [cytosol] + Pi [cytosol]
   Genes: FIG4

260. (No7)
   2.8607e-07 prot_Q8TCD5 [extracellular] + pmet_HMR_6547 [cytosol] → PI pool [cytosol] + Pi [cytosol]
   Genes: NT5C

261. (No8)
   2.8607e-07 prot_Q9BX95 [extracellular] + pmet_HMR_6547 [cytosol] → PI pool [cytosol] + Pi [cytosol]
   Genes: SGPP1

262. (No9)
   2.8607e-07 prot_Q05D32 [extracellular] + pmet_HMR_6547 [cytosol] → PI pool [cytosol] + Pi [cytosol]
   Genes: CTDSPL2

263. (No10)
   2.8607e-07 prot_Q9Y217 [extracellular] + pmet_HMR_6547 [cytosol] → PI pool [cytosol] + Pi [cytosol]
   Genes: MTMR6

264. (No11)
   2.8607e-07 prot_O75319 [extracellular] + pmet_HMR_6547 [cytosol] → PI pool [cytosol] + Pi [cytosol]
   Genes: DUSP11

265. (No12)
   2.8607e-07 prot_Q8IWX5 [extracellular] + pmet_HMR_6547 [cytosol] → PI pool [cytosol] + Pi [cytosol]
   Genes: SGPP2

266. (No13)
   2.8607e-07 prot_Q8NCE2 [extracellular] + pmet_HMR_6547 [cytosol] → PI pool [cytosol] + Pi [cytosol]
   Genes: MTMR14

267. (No14)
   2.8607e-07 prot_O15357 [extracellular] + pmet_HMR_6547 [cytosol] → PI pool [cytosol] + Pi [cytosol]
   Genes: INPPL1

268. (No15)
   0.00019841 prot_Q10713 [extracellular] + pmet_HMR_6547 [cytosol] → PI pool [cytosol] + Pi [cytosol]
   Genes: PMPCA

269. (No16)
   1.712e-05 prot_Q9Y2H2 [extracellular] + pmet_HMR_6547 [cytosol] → PI pool [cytosol] + Pi [cytosol]
   Genes: INPP5F

270. (No17)
   2.8607e-07 prot_Q9NPB1 [extracellular] + pmet_HMR_6547 [cytosol] → PI pool [cytosol] + Pi [cytosol]
   Genes: NT5M

271. (No18)
   2.8607e-07 prot_Q8IY26 [extracellular] + pmet_HMR_6547 [cytosol] → PI pool [cytosol] + Pi [cytosol]
   Genes: PLPP6

272. (No19)
   2.8607e-07 prot_Q9NTJ5 [extracellular] + pmet_HMR_6547 [cytosol] → PI pool [cytosol] + Pi [cytosol]
   Genes: SACM1L

273. (No20)
   2.8607e-07 prot_Q86V88 [extracellular] + pmet_HMR_6547 [cytosol] → PI pool [cytosol] + Pi [cytosol]
   Genes: MDP1

274. (No2)
   pmet_HMR_6546 [cytosol] + 0.00010028 prot_Q9UBF8 [extracellular] → 1-phosphatidyl-1D-myo-inositol-4-phosphate [cytosol] + ADP [cytosol] + H+ [cytosol]
   Genes: PI4KB

275. (No3)
   pmet_HMR_6546 [cytosol] + 0.00010028 prot_Q9BTU6 [extracellular] → 1-phosphatidyl-1D-myo-inositol-4-phosphate [cytosol] + ADP [cytosol] + H+ [cytosol]
   Genes: PI4K2A

276. (No4)
   pmet_HMR_6546 [cytosol] + 0.00010028 prot_P42356 [extracellular] → 1-phosphatidyl-1D-myo-inositol-4-phosphate [cytosol] + ADP [cytosol] + H+ [cytosol]
   Genes: PI4KA

277. (No2)
   pmet_HMR_6543 [cytosol] + 2.8607e-07 prot_Q13496 [extracellular] → PI pool [cytosol] + Pi [cytosol]
   Genes: MTM1

278. (arm)
   ATP + PI pool → pmet_HMR_6580  (Golgi apparatus)
   Genes: PIP5K1B or PIP5K1A or PIP5KL1 or PIP5K1C

279. (No1)
   0.00060106 prot_O14986 [extracellular] + pmet_HMR_6580 [Golgi apparatus] → 1-phosphatidyl-1D-myo-inositol-5-phosphate [Golgi apparatus] + ADP [Golgi apparatus]
   Genes: PIP5K1B

280. (No1)
   1-phosphatidyl-1D-myo-inositol-5-phosphate [Golgi apparatus] + H2O [Golgi apparatus] + 1.0767e-06 prot_P60484 [extracellular] → PI pool [Golgi apparatus] + Pi [Golgi apparatus]
   Genes: PTEN

281. (No2)
   0.00060106 prot_Q99755 [extracellular] + pmet_HMR_6580 [Golgi apparatus] → 1-phosphatidyl-1D-myo-inositol-5-phosphate [Golgi apparatus] + ADP [Golgi apparatus]
   Genes: PIP5K1A

282. (No3)
   0.00060106 prot_Q5T9C9 [extracellular] + pmet_HMR_6580 [Golgi apparatus] → 1-phosphatidyl-1D-myo-inositol-5-phosphate [Golgi apparatus] + ADP [Golgi apparatus]
   Genes: PIP5KL1

283. (No4)
   0.00060106 prot_O60331 [extracellular] + pmet_HMR_6580 [Golgi apparatus] → 1-phosphatidyl-1D-myo-inositol-5-phosphate [Golgi apparatus] + ADP [Golgi apparatus]
   Genes: PIP5K1C

284. (arm)
   ATP + PI pool → pmet_HMR_6581  (endoplasmic reticulum)
   Genes: PIP5K1B or PIP5K1A or PIP5KL1 or PIP5K1C

285. (No1)
   0.00060106 prot_O14986 [extracellular] + pmet_HMR_6581 [endoplasmic reticulum] → 1-phosphatidyl-1D-myo-inositol-5-phosphate [endoplasmic reticulum] + ADP [endoplasmic reticulum]
   Genes: PIP5K1B

286. (No1)
   1-phosphatidyl-1D-myo-inositol-5-phosphate [endoplasmic reticulum] + H2O [endoplasmic reticulum] + 1.0767e-06 prot_P60484 [extracellular] → PI pool [endoplasmic reticulum] + Pi [endoplasmic reticulum]
   Genes: PTEN

287. (No2)
   0.00060106 prot_Q99755 [extracellular] + pmet_HMR_6581 [endoplasmic reticulum] → 1-phosphatidyl-1D-myo-inositol-5-phosphate [endoplasmic reticulum] + ADP [endoplasmic reticulum]
   Genes: PIP5K1A

288. (No3)
   0.00060106 prot_Q5T9C9 [extracellular] + pmet_HMR_6581 [endoplasmic reticulum] → 1-phosphatidyl-1D-myo-inositol-5-phosphate [endoplasmic reticulum] + ADP [endoplasmic reticulum]
   Genes: PIP5KL1

289. (No4)
   0.00060106 prot_O60331 [extracellular] + pmet_HMR_6581 [endoplasmic reticulum] → 1-phosphatidyl-1D-myo-inositol-5-phosphate [endoplasmic reticulum] + ADP [endoplasmic reticulum]
   Genes: PIP5K1C

290. (No1)
   1D-myo-inositol-1,3,4,5-tetrakisphosphate [nucleus] + ATP [nucleus] + 0.00014119 prot_Q8NFU5 [extracellular] → 1D-myo-inositol-1,3,4,5,6-pentakisphosphate [nucleus] + ADP [nucleus] + H+ [nucleus]
   Genes: IPMK

291. (No1)
   1D-myo-inositol-1,4,5,6-tetrakisphosphate [nucleus] + ATP [nucleus] + 0.00014119 prot_Q8NFU5 [extracellular] → 1D-myo-inositol-1,3,4,5,6-pentakisphosphate [nucleus] + ADP [nucleus] + H+ [nucleus]
   Genes: IPMK

292. (No1)
   ATP [nucleus] + D-myo-inositol-1,4,5-trisphosphate [nucleus] + 0.00014119 prot_Q8NFU5 [extracellular] → 1D-myo-inositol-1,4,5,6-tetrakisphosphate [nucleus] + ADP [nucleus] + H+ [nucleus]
   Genes: IPMK

293. (No1)
   ATP [nucleus] + D-myo-inositol-1,4,5-trisphosphate [nucleus] + 0.00014119 prot_Q8NFU5 [extracellular] → 1D-myo-inositol-1,3,4,5-tetrakisphosphate [nucleus] + ADP [nucleus] + H+ [nucleus]
   Genes: IPMK

294. (No1)
   H2O [nucleus] + phosphatidylinositol-3,4,5-trisphosphate [nucleus] + 1.0767e-06 prot_P60484 [extracellular] → phosphatidylinositol-4,5-bisphosphate [nucleus] + Pi [nucleus]
   Genes: PTEN

295. (arm)
   ATP + phosphatidylinositol-4,5-bisphosphate → pmet_HMR_8816  (nucleus)
   Genes: PIK3CB or PIK3CG or PIK3CA or PIK3CD

296. (No1)
   7.7809e-07 prot_P42338 [extracellular] + pmet_HMR_8816 [nucleus] → ADP [nucleus] + H+ [nucleus] + phosphatidylinositol-3,4,5-trisphosphate [nucleus]
   Genes: PIK3CB

297. (arm)
   H2O + phosphatidylinositol-3,4,5-trisphosphate → pmet_HMR_8808  (nucleus)
   Genes: INPPL1 or INPP5D

298. (No1)
   2.8607e-07 prot_O15357 [extracellular] + pmet_HMR_8808 [nucleus] → 1-phosphatidyl-1D-myo-inositol-3,4-bisphosphate [nucleus] + Pi [nucleus]
   Genes: INPPL1

299. (No1)
   1-phosphatidyl-1D-myo-inositol-3,4-bisphosphate [nucleus] + H2O [nucleus] + 2.8607e-07 prot_Q13496 [extracellular] → 1-phosphatidyl-1D-myo-inositol-4-phosphate [nucleus] + Pi [nucleus]
   Genes: MTM1

300. (No1)
   1-phosphatidyl-1D-myo-inositol-4-phosphate [nucleus] + ATP [nucleus] + 7.7809e-07 prot_O00443 [extracellular] + 7.7809e-07 prot_O00750 [extracellular] → 1-phosphatidyl-1D-myo-inositol-3,4-bisphosphate [nucleus] + ADP [nucleus] + H+ [nucleus]
   Genes: PIK3C2A and PIK3C2B

301. (arm)
   1-phosphatidyl-1D-myo-inositol-3,4-bisphosphate + H2O → pmet_HMR_8810  (nucleus)
   Genes: INPP4A or INPP4B

302. (No1)
   2.8607e-07 prot_Q96PE3 [extracellular] + pmet_HMR_8810 [nucleus] → 1-phosphatidyl-1D-myo-inositol-3-phosphate [nucleus] + Pi [nucleus]
   Genes: INPP4A

303. (No1)
   1-phosphatidyl-1D-myo-inositol-3-phosphate [nucleus] + H2O [nucleus] + 2.8607e-07 prot_Q13496 [extracellular] → PI pool [nucleus] + Pi [nucleus]
   Genes: MTM1

304. (No1)
   ATP [nucleus] + PI pool [nucleus] + 0.015035 prot_Q8NEB9 [extracellular] → 1-phosphatidyl-1D-myo-inositol-3-phosphate [nucleus] + ADP [nucleus] + H+ [nucleus]
   Genes: PIK3C3

305. (arm)
   1-phosphatidyl-1D-myo-inositol-3-phosphate + ATP → pmet_HMR_8814  (nucleus)
   Genes: PIP5K1B or PIP5K1A or PIP5KL1 or PIP5K1C

306. (No1)
   0.00060106 prot_O14986 [extracellular] + pmet_HMR_8814 [nucleus] → 1-phosphatidyl-1D-myo-inositol-3,4-bisphosphate [nucleus] + ADP [nucleus] + H+ [nucleus]
   Genes: PIP5K1B

307. (arm)
   1-phosphatidyl-1D-myo-inositol-3,4-bisphosphate + ATP → pmet_HMR_8811  (nucleus)
   Genes: PIP5K1B or PIP5K1A or PIP5KL1 or PIP5K1C

308. (No1)
   0.00060106 prot_O14986 [extracellular] + pmet_HMR_8811 [nucleus] → ADP [nucleus] + H+ [nucleus] + phosphatidylinositol-3,4,5-trisphosphate [nucleus]
   Genes: PIP5K1B

309. (No2)
   0.00060106 prot_Q99755 [extracellular] + pmet_HMR_8811 [nucleus] → ADP [nucleus] + H+ [nucleus] + phosphatidylinositol-3,4,5-trisphosphate [nucleus]
   Genes: PIP5K1A

310. (No3)
   0.00060106 prot_Q5T9C9 [extracellular] + pmet_HMR_8811 [nucleus] → ADP [nucleus] + H+ [nucleus] + phosphatidylinositol-3,4,5-trisphosphate [nucleus]
   Genes: PIP5KL1

311. (No4)
   0.00060106 prot_O60331 [extracellular] + pmet_HMR_8811 [nucleus] → ADP [nucleus] + H+ [nucleus] + phosphatidylinositol-3,4,5-trisphosphate [nucleus]
   Genes: PIP5K1C

312. (No2)
   0.00060106 prot_Q99755 [extracellular] + pmet_HMR_8814 [nucleus] → 1-phosphatidyl-1D-myo-inositol-3,4-bisphosphate [nucleus] + ADP [nucleus] + H+ [nucleus]
   Genes: PIP5K1A

313. (No3)
   0.00060106 prot_Q5T9C9 [extracellular] + pmet_HMR_8814 [nucleus] → 1-phosphatidyl-1D-myo-inositol-3,4-bisphosphate [nucleus] + ADP [nucleus] + H+ [nucleus]
   Genes: PIP5KL1

314. (No4)
   0.00060106 prot_O60331 [extracellular] + pmet_HMR_8814 [nucleus] → 1-phosphatidyl-1D-myo-inositol-3,4-bisphosphate [nucleus] + ADP [nucleus] + H+ [nucleus]
   Genes: PIP5K1C

315. (arm)
   ATP + PI pool → pmet_HMR_8830  (nucleus)
   Genes: PI4K2B or PI4KB or PI4K2A or PI4KA or ENSG00000281028

316. (No1)
   0.00010028 prot_Q8TCG2 [extracellular] + pmet_HMR_8830 [nucleus] → 1-phosphatidyl-1D-myo-inositol-4-phosphate [nucleus] + ADP [nucleus] + H+ [nucleus]
   Genes: PI4K2B

317. (arm)
   1-phosphatidyl-1D-myo-inositol-4-phosphate + ATP → pmet_HMR_8821  (nucleus)
   Genes: PIP5K1B or PIP5K1A or PIP5KL1 or PIP5K1C

318. (No1)
   0.00060106 prot_O14986 [extracellular] + pmet_HMR_8821 [nucleus] → ADP [nucleus] + H+ [nucleus] + phosphatidylinositol-4,5-bisphosphate [nucleus]
   Genes: PIP5K1B

319. (arm)
   H2O + phosphatidylinositol-4,5-bisphosphate → pmet_HMR_8817  (nucleus)
   Genes: SYNJ2 or OCRL or INPP5E or SYNJ1 or INPP5B

320. (No1)
   0.00012816 prot_O15056 [extracellular] + pmet_HMR_8817 [nucleus] → 1-phosphatidyl-1D-myo-inositol-4-phosphate [nucleus] + Pi [nucleus]
   Genes: SYNJ2

321. (No1)
   1-phosphatidyl-1D-myo-inositol-4-phosphate [nucleus] + H2O [nucleus] + 3.2051e-07 prot_Q9NQ66 [extracellular] → 1,2-diacylglycerol-LD-TAG pool [nucleus] + 1D-myo-inositol-1,4-bisphosphate [nucleus] + H+ [nucleus]
   Genes: ENSG00000182621

322. (No2)
   0.00012816 prot_Q01968 [extracellular] + pmet_HMR_8817 [nucleus] → 1-phosphatidyl-1D-myo-inositol-4-phosphate [nucleus] + Pi [nucleus]
   Genes: OCRL

323. (No3)
   0.00012816 prot_Q9NRR6 [extracellular] + pmet_HMR_8817 [nucleus] → 1-phosphatidyl-1D-myo-inositol-4-phosphate [nucleus] + Pi [nucleus]
   Genes: INPP5E

324. (No4)
   0.00012816 prot_O43426 [extracellular] + pmet_HMR_8817 [nucleus] → 1-phosphatidyl-1D-myo-inositol-4-phosphate [nucleus] + Pi [nucleus]
   Genes: SYNJ1

325. (No5)
   0.00012816 prot_P32019 [extracellular] + pmet_HMR_8817 [nucleus] → 1-phosphatidyl-1D-myo-inositol-4-phosphate [nucleus] + Pi [nucleus]
   Genes: INPP5B

326. (arm)
   H2O + phosphatidylinositol-4,5-bisphosphate → pmet_HMR_8818  (nucleus)
   Genes: PLCB4 or PLCD4 or PLCG1 or PLCB3 or PLCD3 or ENSG00000182621 or PLCD1 or ENSG00000197943

327. (No1)
   3.2051e-07 prot_Q15147 [extracellular] + pmet_HMR_8818 [nucleus] → 1,2-diacylglycerol-LD-TAG pool [nucleus] + D-myo-inositol-1,4,5-trisphosphate [nucleus] + H+ [nucleus]
   Genes: PLCB4

328. (No2)
   3.2051e-07 prot_Q9BRC7 [extracellular] + pmet_HMR_8818 [nucleus] → 1,2-diacylglycerol-LD-TAG pool [nucleus] + D-myo-inositol-1,4,5-trisphosphate [nucleus] + H+ [nucleus]
   Genes: PLCD4

329. (No3)
   3.2051e-07 prot_P19174 [extracellular] + pmet_HMR_8818 [nucleus] → 1,2-diacylglycerol-LD-TAG pool [nucleus] + D-myo-inositol-1,4,5-trisphosphate [nucleus] + H+ [nucleus]
   Genes: PLCG1

330. (No4)
   3.2051e-07 prot_Q01970 [extracellular] + pmet_HMR_8818 [nucleus] → 1,2-diacylglycerol-LD-TAG pool [nucleus] + D-myo-inositol-1,4,5-trisphosphate [nucleus] + H+ [nucleus]
   Genes: PLCB3

331. (No5)
   3.2051e-07 prot_Q8N3E9 [extracellular] + pmet_HMR_8818 [nucleus] → 1,2-diacylglycerol-LD-TAG pool [nucleus] + D-myo-inositol-1,4,5-trisphosphate [nucleus] + H+ [nucleus]
   Genes: PLCD3

332. (No6)
   3.2051e-07 prot_Q9NQ66 [extracellular] + pmet_HMR_8818 [nucleus] → 1,2-diacylglycerol-LD-TAG pool [nucleus] + D-myo-inositol-1,4,5-trisphosphate [nucleus] + H+ [nucleus]
   Genes: ENSG00000182621

333. (No7)
   3.2051e-07 prot_P51178 [extracellular] + pmet_HMR_8818 [nucleus] → 1,2-diacylglycerol-LD-TAG pool [nucleus] + D-myo-inositol-1,4,5-trisphosphate [nucleus] + H+ [nucleus]
   Genes: PLCD1

334. (No8)
   3.2051e-07 prot_P16885 [extracellular] + pmet_HMR_8818 [nucleus] → 1,2-diacylglycerol-LD-TAG pool [nucleus] + D-myo-inositol-1,4,5-trisphosphate [nucleus] + H+ [nucleus]
   Genes: ENSG00000197943

335. (No2)
   0.00060106 prot_Q99755 [extracellular] + pmet_HMR_8821 [nucleus] → ADP [nucleus] + H+ [nucleus] + phosphatidylinositol-4,5-bisphosphate [nucleus]
   Genes: PIP5K1A

336. (No3)
   0.00060106 prot_Q5T9C9 [extracellular] + pmet_HMR_8821 [nucleus] → ADP [nucleus] + H+ [nucleus] + phosphatidylinositol-4,5-bisphosphate [nucleus]
   Genes: PIP5KL1

337. (No4)
   0.00060106 prot_O60331 [extracellular] + pmet_HMR_8821 [nucleus] → ADP [nucleus] + H+ [nucleus] + phosphatidylinositol-4,5-bisphosphate [nucleus]
   Genes: PIP5K1C

338. (No2)
   0.00010028 prot_Q9UBF8 [extracellular] + pmet_HMR_8830 [nucleus] → 1-phosphatidyl-1D-myo-inositol-4-phosphate [nucleus] + ADP [nucleus] + H+ [nucleus]
   Genes: PI4KB

339. (No3)
   0.00010028 prot_Q9BTU6 [extracellular] + pmet_HMR_8830 [nucleus] → 1-phosphatidyl-1D-myo-inositol-4-phosphate [nucleus] + ADP [nucleus] + H+ [nucleus]
   Genes: PI4K2A

340. (No4)
   0.00010028 prot_P42356 [extracellular] + pmet_HMR_8830 [nucleus] → 1-phosphatidyl-1D-myo-inositol-4-phosphate [nucleus] + ADP [nucleus] + H+ [nucleus]
   Genes: PI4KA

341. (arm)
   ATP + PI pool → pmet_HMR_8831  (nucleus)
   Genes: PIP5K1B or PIP5K1A or PIP5KL1 or PIP5K1C

342. (No1)
   0.00060106 prot_O14986 [extracellular] + pmet_HMR_8831 [nucleus] → 1-phosphatidyl-1D-myo-inositol-5-phosphate [nucleus] + ADP [nucleus]
   Genes: PIP5K1B

343. (arm)
   1-phosphatidyl-1D-myo-inositol-5-phosphate + ATP → pmet_HMR_8826  (nucleus)
   Genes: PIP4K2A or PIP4K2C or PIP4K2B

344. (No1)
   0.026455 prot_P48426 [extracellular] + pmet_HMR_8826 [nucleus] → ADP [nucleus] + phosphatidylinositol-4,5-bisphosphate [nucleus]
   Genes: PIP4K2A

345. (No2)
   0.026455 prot_Q8TBX8 [extracellular] + pmet_HMR_8826 [nucleus] → ADP [nucleus] + phosphatidylinositol-4,5-bisphosphate [nucleus]
   Genes: PIP4K2C

346. (No3)
   0.026455 prot_P78356 [extracellular] + pmet_HMR_8826 [nucleus] → ADP [nucleus] + phosphatidylinositol-4,5-bisphosphate [nucleus]
   Genes: PIP4K2B

347. (No2)
   0.00060106 prot_Q99755 [extracellular] + pmet_HMR_8831 [nucleus] → 1-phosphatidyl-1D-myo-inositol-5-phosphate [nucleus] + ADP [nucleus]
   Genes: PIP5K1A

348. (No3)
   0.00060106 prot_Q5T9C9 [extracellular] + pmet_HMR_8831 [nucleus] → 1-phosphatidyl-1D-myo-inositol-5-phosphate [nucleus] + ADP [nucleus]
   Genes: PIP5KL1

349. (No4)
   0.00060106 prot_O60331 [extracellular] + pmet_HMR_8831 [nucleus] → 1-phosphatidyl-1D-myo-inositol-5-phosphate [nucleus] + ADP [nucleus]
   Genes: PIP5K1C

350. (No1)
   H2O [nucleus] + PI pool [nucleus] + 3.2051e-07 prot_Q9NQ66 [extracellular] → 1,2-diacylglycerol-LD-TAG pool [nucleus] + H+ [nucleus] + inositol-1-phosphate [nucleus]
   Genes: ENSG00000182621

351. (No2)
   2.8607e-07 prot_O15327 [extracellular] + pmet_HMR_8810 [nucleus] → 1-phosphatidyl-1D-myo-inositol-3-phosphate [nucleus] + Pi [nucleus]
   Genes: INPP4B

352. (No2)
   2.8607e-07 prot_Q92835 [extracellular] + pmet_HMR_8808 [nucleus] → 1-phosphatidyl-1D-myo-inositol-3,4-bisphosphate [nucleus] + Pi [nucleus]
   Genes: INPP5D

353. (No2)
   1.7361 prot_P48736 [extracellular] + pmet_HMR_8816 [nucleus] → ADP [nucleus] + H+ [nucleus] + phosphatidylinositol-3,4,5-trisphosphate [nucleus]
   Genes: PIK3CG

354. (No3)
   1.7361 prot_P42336 [extracellular] + pmet_HMR_8816 [nucleus] → ADP [nucleus] + H+ [nucleus] + phosphatidylinositol-3,4,5-trisphosphate [nucleus]
   Genes: PIK3CA

355. (No4)
   7.7809e-07 prot_O00329 [extracellular] + pmet_HMR_8816 [nucleus] → ADP [nucleus] + H+ [nucleus] + phosphatidylinositol-3,4,5-trisphosphate [nucleus]
   Genes: PIK3CD

Subsystem: Inositol phosphate metabolism